One subsystem of 380_genome (pavan-kumar-s/community_modelling), a genome-scale metabolic model of an organism or community that the file does not name: 15 reactions and 7 genes.

1. IMP:NAD+ oxidoreductase, EC 1.1.1.205, 1.2.1.14
   H2O + NAD + IMP <-> H+ + NADH + XMP  (cytosol)
   Genes: NODE_9_197749_199188

2. Adenosine:phosphate alpha-D-ribosyltransferase, EC 2.4.2.1
   Phosphate + Adenosine <-> Ribose 1-phosphate + Adenine  (cytosol)
   Genes: NODE_7_162188_162898

3. Deoxyadenosine:orthophosphate ribosyltransferase, EC 2.4.2.1
   Phosphate + Deoxyadenosine <-> Adenine + deoxyribose-1-phosphate  (cytosol)
   Genes: NODE_7_162188_162898

4. Deoxyguanosine:orthophosphate ribosyltransferase, EC 2.4.2.1
   Phosphate + Deoxyguanosine <-> Guanine + deoxyribose-1-phosphate  (cytosol)
   Genes: NODE_7_162188_162898

5. guanosine:phosphate alpha-D-ribosyltransferase, EC 2.4.2.1
   Phosphate + Guanosine <-> Ribose 1-phosphate + Guanine  (cytosol)
   Genes: NODE_7_162188_162898

6. inosine:phosphate alpha-D-ribosyltransferase, EC 2.4.2.1
   Phosphate + Inosine <-> Ribose 1-phosphate + HYXN  (cytosol)
   Genes: NODE_7_162188_162898

7. hypoxanthine:NAD+ oxidoreductase, EC 1.17.1.4, 1.1.1.204
   H2O + NAD + HYXN <-> H+ + NADH + XAN  (cytosol)
   Genes: (NODE_3_96578_98833 or NODE_3_117314_119338 or NODE_9_50375_52606) and NODE_3_98882_99754 and NODE_9_49884_50336

8. xanthine:NAD+ oxidoreductase, EC 1.17.1.4, 1.1.1.204
   H2O + NAD + XAN <-> H+ + NADH + Urate  (cytosol)
   Genes: (NODE_3_96578_98833 or NODE_3_117314_119338 or NODE_9_50375_52606) and NODE_3_98882_99754 and NODE_9_49884_50336

9. Deoxyinosine:orthophosphate ribosyltransferase, EC 2.4.2.1
   Phosphate + Deoxyinosine <-> HYXN + deoxyribose-1-phosphate  (cytosol)
   Genes: NODE_7_162188_162898

10. deoxyuridine:orthophosphate 2-deoxy-D-ribosyltransferase, EC 2.4.2.1
   Phosphate + Deoxyuridine <-> Uracil + deoxyribose-1-phosphate  (cytosol)
   Genes: NODE_7_162188_162898

11. purine-nucleoside:phosphate ribosyltransferase, EC 2.4.2.1
   Phosphate + Nebularine <-> Ribose 1-phosphate + Purine  (cytosol)
   Genes: NODE_7_162188_162898

12. N-Ribosylnicotinamide:orthophosphate ribosyltransferase, EC 2.4.2.1
   Phosphate + N-Ribosylnicotinamide -> H+ + Ribose 1-phosphate + Nicotinamide  (cytosol)
   Genes: NODE_7_162188_162898

13. Nicotinate D-ribonucleoside:orthophosphate ribosyltransferase, EC 2.4.2.1
   Phosphate + Nicotinate D-ribonucleoside -> H+ + Ribose 1-phosphate + Niacin  (cytosol)
   Genes: NODE_7_162188_162898

14. Xanthosine:orthophosphate ribosyltransferase, EC 2.4.2.1
   Phosphate + Xanthosine -> Ribose 1-phosphate + XAN  (cytosol)
   Genes: NODE_7_162188_162898

15. 6-thioinosine 5'-monophosphate:NAD+ oxidoreductase, EC 1.1.1.205, 1.2.1.14
   H2O + NAD + 6-Thioinosine 5'-monophosphate <-> H+ + NADH + 6-Thioxanthine 5'-monophosphate  (cytosol)
   Genes: NODE_9_197749_199188

Subsystem: inosine 5'-phosphate degradation